Bacteroides ovatus SD CC 2a (cgj-tang/MAMBO_MCMC_run): Glycine, serine, alanine, and threonine metabolism
Organism: Bacteroides xylanisolvens SD CC 2a
6 reactions and 8 genes.
The model file names no subsystems; reactions are grouped by the subsystem or pathway that their identifiers have in BiGG, VMH, KEGG or MetaCyc, so a group may be only a fragment of its pathway.

- L-aspartate(1-) + ATP -> 4-Phospho-L-aspartate + ADP in the cytosol. aspartate kinase, irreversible, encoded by 702444.3.peg.1254 or 702444.3.peg.1918 or 702444.3.peg.2895 or 702444.3.peg.944.
- H+ + 3-hydroxypyruvate + NADH <-> D-glycerate + NAD+ in the cytosol. glycerate dehydrogenase (EC 1.1.1.29), encoded by 0000000.0.peg.1439.
- H+ + 3-hydroxypyruvate + NADPH <-> D-glycerate + NADP+ in the cytosol. Glycerate dehydrogenase (NADP) (EC 1.1.1.79, 1.1.1.81), encoded by 0000000.0.peg.1439.
- L-homoserine + NAD+ <-> L-Aspartate 4-semialdehyde + H+ + NADH in the cytosol. homoserine dehydrogenase (NADH) (EC 1.1.1.3), encoded by 702444.3.peg.2895.
- 3-Phospho-D-glycerate + NAD+ <-> 3-phosphonatooxypyruvate(3-) + H+ + NADH in the cytosol. 3-Phospho-D-glycerateNAD+ 2-oxidoreductase (EC 1.1.1.95), encoded by 702444.3.peg.3528 or 702444.3.peg.850.
- L-threonine <-> acetaldehyde + Glycine in the cytosol. Threonine Aldolase (EC 4.1.2.5), encoded by 702444.3.peg.1591.

Genes: 702444.3.peg.1254, 702444.3.peg.1918, 702444.3.peg.2895, 702444.3.peg.944, 0000000.0.peg.1439, 702444.3.peg.3528, 702444.3.peg.850, 702444.3.peg.1591